phospholipid biosynthesis CDP-DG(10:0/16:1(9Z)) II (PW001828)

Organism: Escherichia coli K-12 MG1655
Source: ECMDB

Reactions of these enzymes among the pathway's metabolites:
1. Dihydroxyacetone phosphate + Hydrogen Ion + NADPH => NADP + Glycerol 3-phosphate; enzyme: Glycerol-3-phosphate dehydrogenase [NAD(P)+] (gpsA)
2. DG(10:0/16:1(9Z)/0:0) + Hydrogen Ion + Cytidine triphosphate => CDP-DG(10:0/16:1(9Z)) + Pyrophosphate; enzyme: Phosphatidate cytidylyltransferase (cdsA)
3. CDP-DG(10:0/16:1(9Z)) + L-Serine => PS(10:0(3-OH)/16:1(9Z)) + Cytidine monophosphate + Hydrogen Ion; enzyme: CDP-diacylglycerol--serine O-phosphatidyltransferase (pssA)
4. PS(10:0(3-OH)/16:1(9Z)) + Hydrogen Ion => PE(10:0/16:1(9Z)) + Carbon dioxide; enzyme: Phosphatidylserine decarboxylase proenzyme (psd)

Proteins:
1-acyl-sn-glycerol-3-phosphate acyltransferase (plsC, b3018, P26647); Acyl carrier protein (acpP, b1094, P0A6A8); CDP-diacylglycerol--serine O-phosphatidyltransferase (pssA, b2585, P23830); Glycerol-3-phosphate acyltransferase (plsB, b4041, P0A7A7); Glycerol-3-phosphate dehydrogenase [NAD(P)+] (gpsA, b3608, P0A6S7); Phosphatidate cytidylyltransferase (cdsA, b0175, P0ABG1); Phosphatidylserine decarboxylase proenzyme (psd, b4160, P0A8K1)

Metabolites:
CDP-DG(10:0/16:1(9Z)); Carbon dioxide; Coenzyme A; Cytidine monophosphate; Cytidine triphosphate; DG(10:0/16:1(9Z)/0:0); DG(19:1(9Z)/18:1(9Z)/0:0); Dihydroxyacetone phosphate; Glycerol 3-phosphate; Hydrogen ion; L-Serine; LPA(18:1(9Z)/0:0); NADP; NADPH; Octadecenoyl-CoA (N-C18:1CoA); PE(10:0/16:1(9Z)); PS(10:0(3-OH)/16:1(9Z)); Pyrophosphate; Stearoyl-CoA